One subsystem of SRR9274673.asm1 (Gibbons-Lab/2021_microbiome_course_data), a genome-scale metabolic model of an organism or community that the file does not name: 8 reactions and 8 genes.
The model file names no subsystems; reactions are grouped by the subsystem or pathway that their identifiers have in BiGG, VMH, KEGG or MetaCyc, so a group may be only a fragment of its pathway.

1. 2 Methylprop 2 enoyl CoA  2 Methylbut 2 enoyl CoA, EC 4.2.1.17
   Trans-2-Methylbut-2-enoyl-CoA + H2O => (S)-3-Hydroxy-2-methylbutyryl-CoA  (cytosol)
   Genes: k141_78_59

2. 3 hydroxyacyl CoA dehydrogenase  2 Methylacetoacetyl CoA, EC 1.1.1.178, 1.1.1.35
   (S)-3-Hydroxy-2-methylbutyryl-CoA + Nicotinamide adenine dinucleotide <=> 2-Methyl-3-acetoacetyl-CoA + H+ + Nicotinamide adenine dinucleotide - reduced  (cytosol)
   Genes: k141_178_25

3. 2-Methylacetyl-CoA thiolase, EC 2.3.1.16, 2.3.1.9
   2-Methyl-3-acetoacetyl-CoA + Coenzyme A => Acetyl-CoA + Propanoyl-CoA  (cytosol)

4. Methylcrotonoyl-CoA carboxylase, EC 6.4.1.4
   3-Methylbut-2-enoyl-CoA + ATP + Bicarbonate => 3-Methylglutaconyl-CoA + ADP + H+ + Phosphate  (cytosol)
   Genes: k141_67_29 or (k141_67_27 and k141_67_29)

5. Methylglutaconyl-CoA hydratase, EC 4.2.1.18
   3-Methylglutaconyl-CoA + H2O <=> Hydroxymethylglutaryl CoA  (cytosol)

6. 2-oxoisovalerate dehydrogenase (acylating; 4-methyl-2-oxopentaoate), EC 1.2.1.25
   4-Methyl-2-oxopentanoate + Coenzyme A + Nicotinamide adenine dinucleotide <=> CO2 + Isovaleryl-CoA + Nicotinamide adenine dinucleotide - reduced  (cytosol)
   Genes: (k141_38_63 and k141_38_64) or (k141_38_64 and k141_49_50) or (k141_38_64 and k141_75_39) or (k141_38_63 and k141_38_64 and k141_49_50) or (k141_38_63 and k141_38_64 and k141_75_39)

7. 2-oxoisovalerate dehydrogenase (acylating; 3-methyl-2-oxobutanoate), EC 1.2.1.25
   3-Methyl-2-oxobutanoate + Coenzyme A + Nicotinamide adenine dinucleotide => CO2 + Isobutyryl-CoA + Nicotinamide adenine dinucleotide - reduced  (cytosol)
   Genes: (k141_38_63 and k141_38_64) or (k141_38_64 and k141_49_50) or (k141_38_64 and k141_75_39) or (k141_38_63 and k141_38_64 and k141_49_50) or (k141_38_63 and k141_38_64 and k141_75_39)

8. 2-oxoisovalerate dehydrogenase (acylating; 3-methyl-2-oxopentanoate), EC 1.2.1.25
   (S)-3-Methyl-2-oxopentanoate + Coenzyme A + Nicotinamide adenine dinucleotide => 2-Methylbutanoyl-CoA + CO2 + Nicotinamide adenine dinucleotide - reduced  (cytosol)
   Genes: (k141_38_63 and k141_38_64) or (k141_38_64 and k141_49_50) or (k141_38_64 and k141_75_39) or (k141_38_63 and k141_38_64 and k141_49_50) or (k141_38_63 and k141_38_64 and k141_75_39)

Subsystem: Valine, leucine and isoleucine degradation